A KEGG organism pathway
Organism: Paenibacillus polymyxa Sb3-1 (Prokaryotes > Bacteria > Bacilli > Paenibacillus)
The steps and any description are KEGG's general ones. This genome's genes are matched to them by orthology.

## Genes
RE92_03265: DNA polymerase III subunit epsilon [K02342; EC 2.7.7.7]
RE92_03955: DNA polymerase III subunit alpha [K02337; EC 2.7.7.7]
polC (RE92_02210): DNA polymerase III PolC [K03763; EC 2.7.7.7]
RE92_10985: DNA polymerase III subunit gamma/tau [K02343; EC 2.7.7.7]
RE92_11595: ATPase [K02341; EC 2.7.7.7]
RE92_20030: DNA polymerase III subunit delta [K02340; EC 2.7.7.7]
RE92_11685: DNA polymerase III subunit beta [K02338; EC 2.7.7.7]
RE92_25115: hypothetical protein [K02338; EC 2.7.7.7]
RE92_11850: DNA helicase [K02314; EC 5.6.2.3]
RE92_20280: DNA primase [K02316; EC 2.7.7.101]
RE92_11780: single-stranded DNA-binding protein [K03111]
RE92_08045: RNase H [K03469; EC 3.1.26.4]
RE92_03830: DNA polymerase I [K02335; EC 2.7.7.7]
RE92_14625: NAD-dependent DNA ligase LigA [K01972; EC 6.5.1.2]

Name of this pathway: DNA replication - Paenibacillus polymyxa Sb3-1
KEGG pathway ppoy03030
Class: Genetic Information Processing > Replication and repair

A complex network of interacting proteins and enzymes is required for DNA replication. Generally, DNA replication follows a multistep enzymatic pathway. At the DNA replication fork, a DNA helicase (DnaB or MCM complex) precedes the DNA synthetic machinery and unwinds the duplex parental DNA in cooperation with the SSB or RPA. On the leading strand, replication occurs continuously in a 5 to 3 direction, whereas on the lagging strand, DNA replication occurs discontinuously by synthesis and joining of short Okazaki fragments. In prokaryotes, the leading strand replication apparatus consists of a DNA polymerase (pol III core), a sliding clamp (beta), and a clamp loader (gamma delta complex). The DNA primase (DnaG) is needed to form RNA primers. Normally, during replication of the lagging-strand DNA template, an RNA primer is removed either by an RNase H or by the 5 to 3 exonuclease activity of DNA pol I, and the DNA ligase joins the Okazaki fragments. In eukaryotes, three DNA polymerases (alpha, delta, and epsilon) have been identified. DNA primase forms a permanent complex with DNA polymerase alpha. PCNA and RFC function as a clamp and a clamp loader. FEN 1 and RNase H1 remove the RNA from the Okazaki fragments and DNA ligase I joins the DNA.
